guanosine ribonucleotides de novo biosynthesis in an organism or community that the file does not name
Subsystem of A_muciniphila_BAA835 (cumbof/muODE), a genome-scale metabolic model of an organism or community that the file does not name. It holds 6 reactions and 3 genes.

1. IMP:NAD+ oxidoreductase, EC 1.1.1.205
   H2O + NAD + IMP <=> H+ + NADH + XMP  (cytosol)
   Genes: NC_010655_1_742
   KEGG R01130; MetaNetX MNXR100830

2. Xanthosine-5'-phosphate:ammonia ligase (AMP-forming), EC 6.3.5.2
   NH3 + ATP + XMP => PPi + 3 H+ + AMP + GMP  (cytosol)
   Genes: NC_010655_1_743
   KEGG R01230; MetaNetX MNXR100383

3. Xanthosine-5'-phosphate:L-glutamine amido-ligase (AMP-forming), EC 6.3.5.2
   H2O + ATP + L-Glutamine + XMP => PPi + 3 H+ + AMP + L-Glutamate + GMP  (cytosol)
   Genes: NC_010655_1_743
   KEGG R01231; MetaNetX MNXR100384

4. ATP:(d)GMP phosphotransferase, EC 2.7.4.12, 2.7.4.13, 2.7.4.9
   H+ + ATP + dGMP <=> ADP + dGDP  (cytosol)
   Genes: NC_010655_1_1895
   KEGG R02090; MetaNetX MNXR97320

5. 6-thioinosine 5'-monophosphate:NAD+ oxidoreductase, EC 1.1.1.205
   H2O + NAD + 6-Thioinosine 5'-monophosphate <=> H+ + NADH + 6-Thioxanthine 5'-monophosphate  (cytosol)
   Genes: NC_010655_1_742
   KEGG R08240; MetaNetX MNXR95106

6. 6-thioxanthine 5'-monophosphate:L-glutamine amido-ligase (AMP-forming), EC 6.3.5.2
   H2O + ATP + L-Glutamine + 6-Thioxanthine 5'-monophosphate => PPi + 3 H+ + AMP + L-Glutamate + 6-Thioguanosine monophosphate  (cytosol)
   Genes: NC_010655_1_743
   KEGG R08244; MetaNetX MNXR95107

Genes: NC_010655_1_742, NC_010655_1_743, NC_010655_1_1895